342451.11 (emmamglass/PATHGENN): Nicotinate and nicotinamide metabolism
Organism: Staphylococcus saprophyticus subsp. saprophyticus ATCC 15305 = NCTC 7292
16 reactions and 22 genes.
The model file names no subsystems; reactions are grouped by the subsystem or pathway that their identifiers have in BiGG, VMH, KEGG or MetaCyc, so a group may be only a fragment of its pathway.
The model names genes by KEGG entries, such as ssp:SSP1778. These are probably homologs, not this organism's own genes.

1. Rxnbwi-19.X, EC 2.7.1.23
   NAD + ATP <-> NADP + ADP + H+  (cytosol)
   Genes: ssp:SSP1778

2. NAD diphosphatase, EC 3.6.1.22, 3.6.1.9
   H2O + NAD -> AMP + 2 H+ + Nicotinamide ribonucleotide  (cytosol)
   Genes: cug:C1N91_03625

3. Atp:Nicotinamide-Nucleotide Adenylyltransferase, Nucleus, EC 2.7.7.1, 2.7.7.18
   Nicotinamide ribonucleotide + ATP <-> NAD + PPi  (cytosol)
   Genes: clt:CM240_1495 or mul:MUL_3692 or ssp:SSP1164 or smf:Smon_0517

4. Nicotinamide ribonucleotide phosphohydrolase, EC 3.1.3.5
   H2O + Nicotinamide ribonucleotide <-> N-Ribosylnicotinamide + Phosphate  (cytosol)
   Genes: ppol:X809_07520 or sdp:NCTC12225_02140 or hyz:AXW84_04670 or bpus:UP12_04735 or pta:HPL003_15230 or bana:BARAN1_0251

5. N-ribosylnicotinamide ribohydrolase, EC 3.2.2.-, 3.2.2.1
   H2O + N-Ribosylnicotinamide -> Nicotinamide + beta-D-Ribofuranose + H+  (cytosol)
   Genes: ppe:PEPE_0161 or sje:AAV35_000745 or ssp:SSP0210

6. N-Ribosylnicotinamide:orthophosphate ribosyltransferase, EC 2.4.2.1
   Phosphate + N-Ribosylnicotinamide <-> H+ + Nicotinamide + Ribose 1-phosphate  (cytosol)
   Genes: ssp:SSP0746

7. Nicotinamidase, EC 3.5.1.19, 3.5.1.4
   H2O + Nicotinamide <-> NH3 + Niacin  (cytosol)
   Genes: tep:TepRe1_1603

8. Nicotinate Phosphoribosyltransferase, EC 2.4.2.11
   PPi + Nicotinate ribonucleotide <-> Niacin + PRPP  (cytosol)
   Genes: ssp:SSP0878 or aaxa:NCTC10138_01451

9. Nicotinate D-ribonucleoside:orthophosphate ribosyltransferase, EC 2.4.2.1
   Nicotinate D-ribonucleoside + Phosphate <-> H+ + Niacin + Ribose 1-phosphate  (cytosol)
   Genes: ssp:SSP0746

10. ATP:N-ribosylnicotinamide 5'-phosphotransferase, EC 2.7.1.22
   ATP + N-Ribosylnicotinamide <-> ADP + H+ + Nicotinamide ribonucleotide  (cytosol)
   Genes: smf:Smon_0517

11. Nicotinamide-D-ribonucleotide amidohydrolase, EC 3.5.1.42
   H2O + Nicotinamide ribonucleotide <-> NH3 + Nicotinate ribonucleotide  (cytosol)
   Genes: seqo:SE1039_11040

12. Atp:Nicotinamide-Nucleotide Adenylyltransferase, Nucleus, EC 2.7.7.1, 2.7.7.18
   Nicotinate ribonucleotide + ATP -> Deamido-NAD + PPi  (cytosol)
   Genes: clt:CM240_1495 or mul:MUL_3692 or ssp:SSP1164 or smf:Smon_0517

13. Deamino-NAD+ nucleotidohydrolase, EC 3.6.1.22, 3.6.1.9
   H2O + Deamido-NAD <-> AMP + 2 H+ + Nicotinate ribonucleotide  (cytosol)
   Genes: cug:C1N91_03625

14. Nicotinate D-ribonucleotide phosphohydrolase, EC 3.1.3.5
   H2O + Nicotinate ribonucleotide -> Nicotinate D-ribonucleoside + Phosphate  (cytosol)
   Genes: ppol:X809_07520 or sdp:NCTC12225_02140 or hyz:AXW84_04670 or bpus:UP12_04735 or pta:HPL003_15230 or bana:BARAN1_0251

15. Nad(+) Synthetase, EC 6.3.1.5, 6.3.5.1
   ATP + NH3 + Deamido-NAD -> NAD + PPi + AMP + 2 H+  (cytosol)
   Genes: ssp:SSP0879

16. Maleamate Amidohydrolase, EC 3.5.1.107
   Maleate + NH3 <-> Maleamate + H2O  (cytosol)
   Genes: bpx:BUPH_00081

Genes: ssp:SSP1778, clt:CM240_1495, mul:MUL_3692, ssp:SSP1164, smf:Smon_0517, ppol:X809_07520, sdp:NCTC12225_02140, hyz:AXW84_04670, bpus:UP12_04735, pta:HPL003_15230, bana:BARAN1_0251, ssp:SSP0878, aaxa:NCTC10138_01451, cug:C1N91_03625, ppe:PEPE_0161, sje:AAV35_000745, ssp:SSP0210, ssp:SSP0746, bpx:BUPH_00081, seqo:SE1039_11040, tep:TepRe1_1603, ssp:SSP0879